Tryptophan metabolism in Escherichia coli O26:H11 str. 11368
Subsystem of Escherichia_23 (cgj-tang/MAMBO_MCMC_run), a genome-scale metabolic model of Escherichia coli O26:H11 str. 11368. It holds 8 reactions and 7 genes.
The model file names no subsystems; reactions are grouped by the subsystem or pathway that their identifiers have in BiGG, VMH, KEGG or MetaCyc, so a group may be only a fragment of its pathway.

- 4 O2 + 2 3-Hydroxyanthranilate <-> 2 H2O2 + 2 H+ + 2 O2- + Cinnavalininate in the cytosol_0. Hydorogen-peroxide:hydrogen-peroxide oxidoreductase (EC 1.11.1.21, 1.11.1.6), encoded by (fig|573235.3.peg.2544) or (fig|573235.3.peg.4765) or (fig|573235.3.peg.5937).
- CO2 + 5-Hydroxykynurenamine <-> H+ + 5-Hydroxykynurenine in the cytosol_0. 5-Hydroxykynurenamine decarboxy-lyase (EC 4.1.1.28), encoded by fig|573235.3.peg.5226.
- L-Tryptophan + H+ -> CO2 + Tryptamine in the cytosol_0. L-Tryptophan decarboxy-lyase (EC 4.1.1.105, 4.1.1.28), encoded by fig|573235.3.peg.5226.
- H2O + L-Tryptophan -> NH3 + Pyruvate + indol in the cytosol_0. L tryptophan indole lyase deaminating pyruvate forming (EC 4.1.99.1), encoded by fig|573235.3.peg.5020.
- H2O + NADP + 5-(2'-Formylethyl)-4,6-dihydroxypicolinate <-> NADPH + 2 H+ + 5-(2'-Carboxyethyl)-4,6-dihydroxypicolinate in the cytosol_0. rxn03366 (EC 1.2.1.-), encoded by fig|573235.3.peg.4634.
- H2O + NAD + 5-(2'-Formylethyl)-4,6-dihydroxypicolinate <-> NADH + 2 H+ + 5-(2'-Carboxyethyl)-4,6-dihydroxypicolinate in the cytosol_0. rxn03365 (EC 1.2.1.-), encoded by fig|573235.3.peg.4634.
- H+ + 5-Hydroxy-L-tryptophan <-> CO2 + Serotonin in the cytosol_0. 5-Hydroxy-L-tryptophan decarboxy-lyase (EC 4.1.1.28), encoded by fig|573235.3.peg.5226.
- H2O + Indole-3-acetamide -> NH3 + Indoleacetate in the cytosol_0. Indole-3-acetamide amidohydrolase (EC 3.5.1.4), encoded by fig|573235.3.peg.238.